Pyrimidine synthesis in Propionibacterium acnes KPA171202
Subsystem of AGORA 1.03 Propionibacterium acnes KPA171202, a genome-scale metabolic model of Propionibacterium acnes KPA171202. It holds 12 reactions and 14 genes.

1. Carbamoyl-Phosphate Synthase (Glutamine-Hydrolysing), EC 6.3.5.5
   2 ATP + L-glutamine + Water + Bicarbonate → 2 ADP + Carbamoyl phosphate + L-glutamate(1-) + 2 proton + hydrogenphosphate  (cytosol)
   Genes: 267747.1.peg.986 or 267747.1.peg.987

2. aspartate carbamoyltransferase, EC 2.1.3.2
   L-aspartate(1-) + Carbamoyl phosphate → N-Carbamoyl-L-aspartate + proton + hydrogenphosphate  (cytosol)
   Genes: 267747.1.peg.984

3. Dihydroorotase, EC 3.5.2.3
   (S)-dihydroorotate + Water ⇌ N-Carbamoyl-L-aspartate + proton  (cytosol)
   Genes: 267747.1.peg.985

4. CTP Synthase (Glutamine), EC 6.3.4.2
   ATP + L-glutamine + Water + UTP → ADP + CTP + L-glutamate(1-) + 2 proton + hydrogenphosphate  (cytosol)
   Genes: 267747.1.peg.1376

5. dihydoorotic acid dehydrogenase (quinone8)
   (S)-dihydroorotate + Ubiquinone-8 → Orotate + Ubiquinol-8  (cytosol)
   Genes: 267747.1.peg.988 or 267747.1.peg.989

6. Orotidine-5-phosphate pyrophosphate phosphoribosyltransferase
   Orotate + 5-Phospho-alpha-D-ribose 1-diphosphate → Orotidine 5-phosphate + Diphosphate  (cytosol)
   Genes: 267747.1.peg.991

7. Orotidine-5-Phosphate Decarboxylase, EC 4.1.1.23
   proton + Orotidine 5-phosphate → carbon dioxide + UMP  (cytosol)
   Genes: 267747.1.peg.990

8. dihydroorotic acid (menaquinone-8)
   (S)-dihydroorotate + Menaquinone 8 → Menaquinol 8 + Orotate  (cytosol)
   Genes: 267747.1.peg.988 or 267747.1.peg.989

9. Fumarate dependent DHORD, EC 1.3.98.1
   (S)-dihydroorotate + Fumarate → Orotate + Succinate  (cytosol)

10. thymidine kinase GTPThymidine
   GTP + Thymidine → dTMP + GDP + proton  (cytosol)

11. Uridine Kinase (ATP:Uridine), EC 2.7.1.213, 2.7.1.48
   ATP + Uridine → ADP + proton + UMP  (cytosol)

12. yUMP synthetase
   alpha-D-Ribose 5-phosphate + uracil ⇌ Water + Pseudouridine 5-phosphate  (cytosol)
   Genes: ((g.580.peg.225) and (g.580.peg.757)) or ((g.580.peg.257) and (g.580.peg.1238) and (g.580.peg.2113))